iCdJ794_metdraw (csbl/Jenior_CdifficileGENRE_2021): Transport
Organism: Clostridioides difficile 630
101 reactions and 145 genes.
The model file names no subsystems; reactions are grouped by the subsystem or pathway that their identifiers have in BiGG, VMH, KEGG or MetaCyc, so a group may be only a fragment of its pathway.

1. salicin transport via PEP:Pyr PTS
   Phosphoenolpyruvate [cytosol] + Salicin [extracellular] ⇌ Pyruvate [cytosol] + Salicin-6P [cytosol]
   Genes: (272563.8.peg.3241 or 272563.8.peg.3260 or 272563.8.peg.3270 or 272563.8.peg.3282 or 272563.8.peg.408 or 272563.8.peg.854) and (272563.8.peg.3241 or 272563.8.peg.3260 or 272563.8.peg.3270 or 272563.8.peg.3282 or 272563.8.peg.408 or 272563.8.peg.854) and (272563.8.peg.3241 or 272563.8.peg.3260 or 272563.8.peg.3270 or 272563.8.peg.3282 or 272563.8.peg.408 or 272563.8.peg.854) and 272563.8.peg.2882

2. D-glucosamine transport via PEP:Pyr PTS
   Phosphoenolpyruvate [cytosol] + GLUM [extracellular] ⇌ Pyruvate [cytosol] + D-Glucosamine phosphate [cytosol]
   Genes: 272563.8.peg.2882

3. D-fructose transport via PEP:Pyr PTS
   D-Fructose [extracellular] + Phosphoenolpyruvate [cytosol] ⇌ Pyruvate [cytosol] + D-fructose-1-phosphate [cytosol]
   Genes: (272563.8.peg.224 or 272563.8.peg.2383 or 272563.8.peg.3279) and (272563.8.peg.225 or 272563.8.peg.2383 or 272563.8.peg.3279) and (272563.8.peg.226 or 272563.8.peg.2383 or 272563.8.peg.3279) and 272563.8.peg.2882

4. mannitol transport via PEP:Pyr PTS
   D-Mannitol [extracellular] + Phosphoenolpyruvate [cytosol] ⇌ Pyruvate [cytosol] + D-mannitol-1-phosphate [cytosol]
   Genes: (272563.8.peg.2449 or 272563.8.peg.3804) and (272563.8.peg.2450 or 272563.8.peg.2451) and 272563.8.peg.2451 and 272563.8.peg.2882

5. maltose transport via PEP:Pyr PTS
   Maltose [extracellular] + Phosphoenolpyruvate [cytosol] ⇌ maltose-6-phosphate [cytosol] + Pyruvate [cytosol]
   Genes: (272563.8.peg.1403 or 272563.8.peg.2632 or 272563.8.peg.3174) and (272563.8.peg.1403 or 272563.8.peg.2632 or 272563.8.peg.3174) and 272563.8.peg.2882

6. sucrose transport via PEP:Pyr PTS
   Sucrose [extracellular] + Phosphoenolpyruvate [cytosol] ⇌ Pyruvate [cytosol] + 6-Phosphosucrose [cytosol]
   Genes: 272563.8.peg.2882 and 272563.8.peg.493 and 272563.8.peg.493

7. Galactitol transport via PEP:Pyr PTS
   Dulcose [extracellular] + Phosphoenolpyruvate [cytosol] ⇌ Pyruvate [cytosol] + Galactitol 1-phosphate [cytosol]
   Genes: (272563.8.peg.1137 or 272563.8.peg.2395 or 272563.8.peg.2443 or 272563.8.peg.51) and (272563.8.peg.2394 or 272563.8.peg.2442 or 272563.8.peg.52) and (272563.8.peg.2396 or 272563.8.peg.2444 or 272563.8.peg.50) and 272563.8.peg.2882

8. N-Acetyl-D-glucosamine transport via PEP:Pyr PTS
   N-Acetyl-D-glucosamine [extracellular] + Phosphoenolpyruvate [cytosol] ⇌ Pyruvate [cytosol] + N-Acetyl-D-glucosamine 6-phosphate [cytosol]
   Genes: 272563.8.peg.2882 and 272563.8.peg.3245 and 272563.8.peg.3245

9. D-sorbitol transport via PEP:Pyr PTS
   Phosphoenolpyruvate [cytosol] + Sorbitol [extracellular] ⇌ Sorbitol 6-phosphate [cytosol] + Pyruvate [cytosol]
   Genes: (272563.8.peg.2532 or 272563.8.peg.804) and (272563.8.peg.2536 or 272563.8.peg.801) and 272563.8.peg.2882

10. D-mannose transport via PEP:Pyr PTS
   Phosphoenolpyruvate [cytosol] + D-Mannose [extracellular] ⇌ D-mannose-6-phosphate [cytosol] + Pyruvate [cytosol]
   Genes: (272563.8.peg.1132 or 272563.8.peg.309 or 272563.8.peg.3429 or 272563.8.peg.518) or ((272563.8.peg.1128 or 272563.8.peg.304 or 272563.8.peg.3431 or 272563.8.peg.515) and (272563.8.peg.1130 or 272563.8.peg.305 or 272563.8.peg.307 or 272563.8.peg.3432 or 272563.8.peg.516) and (272563.8.peg.1131 or 272563.8.peg.308 or 272563.8.peg.3430 or 272563.8.peg.517) and 272563.8.peg.2882)

11. D-glucose transport via PEP:Pyr PTS
   D-Glucose [extracellular] + Phosphoenolpyruvate [cytosol] ⇌ Pyruvate [cytosol] + D-glucose-6-phosphate [cytosol]
   Genes: ((272563.8.peg.2634 or 272563.8.peg.2790 or 272563.8.peg.2791 or 272563.8.peg.3171 or 272563.8.peg.3202 or 272563.8.peg.3247) and (272563.8.peg.2790 or 272563.8.peg.2791) and (272563.8.peg.2790 or 272563.8.peg.2791)) or ((272563.8.peg.2634 or 272563.8.peg.2790 or 272563.8.peg.2791 or 272563.8.peg.3171 or 272563.8.peg.3202 or 272563.8.peg.3247) and (272563.8.peg.2790 or 272563.8.peg.2791) and (272563.8.peg.2790 or 272563.8.peg.2791) and 272563.8.peg.2882) or ((272563.8.peg.1403 or 272563.8.peg.2632 or 272563.8.peg.3174) and (272563.8.peg.1403 or 272563.8.peg.2632 or 272563.8.peg.3174))

12. trehalose transport via PEP:Pyr PTS
   TRHL [extracellular] + Phosphoenolpyruvate [cytosol] ⇌ Pyruvate [cytosol] + Trehalose 6-phosphate [cytosol]
   Genes: 272563.8.peg.2882 and 272563.8.peg.3272 and 272563.8.peg.3272

13. cellobiose transport via PEP:Pyr PTS
   Phosphoenolpyruvate [cytosol] + CELB [extracellular] ⇌ cellobiose 6-phoshate [cytosol] + Pyruvate [cytosol]
   Genes: ((272563.8.peg.151 or 272563.8.peg.3009 or 272563.8.peg.3224 or 272563.8.peg.3822 or 272563.8.peg.902) and (272563.8.peg.153 or 272563.8.peg.3012 or 272563.8.peg.3192 or 272563.8.peg.3225 or 272563.8.peg.3820 or 272563.8.peg.3825 or 272563.8.peg.901)) or (272563.8.peg.152 or 272563.8.peg.1679 or 272563.8.peg.3013 or 272563.8.peg.3226 or 272563.8.peg.3823)

14. Fructose transport via PEP:Pyr PTS (f6p generating)
   D-Fructose [extracellular] + Phosphoenolpyruvate [cytosol] ⇌ Pyruvate [cytosol] + D-fructose-6-phosphate [cytosol]
   Genes: test

15. ATP phosphohydrolase (glycerol-3-phosphate-importing), EC 3.6.3.20, 7.6.2.j
   H2O [cytosol] + ATP [cytosol] + Glycerol-3-phosphate [extracellular] → Glycerol-3-phosphate [cytosol] + H+ [cytosol] + ADP [cytosol] + Phosphate [cytosol]
   Genes: 272563.8.peg.3578

16. Na+/glutamate symport
   L-Glutamate [extracellular] + Na+ [extracellular] ⇌ L-Glutamate [cytosol] + Na+ [cytosol]
   Genes: 272563.8.peg.2286 or (272563.8.peg.1830 or 272563.8.peg.2818)

17. transport of (r)-3-hydroxybutanoate [extraorganism-cytosol](passive)
   (R)-3-Hydroxybutanoate [extracellular] ⇌ (R)-3-Hydroxybutanoate [cytosol]
   Genes: 272563.8.peg.2804 or 272563.8.peg.838

18. iron (II) transport via ABC system
   H2O [cytosol] + Fe2+ [extracellular] + ATP [cytosol] → H+ [cytosol] + ADP [cytosol] + Fe2+ [cytosol] + Phosphate [cytosol]
   Genes: 272563.8.peg.1551 or 272563.8.peg.1593 or 272563.8.peg.3427

19. phosphate-transporting ATPase, EC 3.6.3.27, 3.A.1.7.-, 7.3.2.1
   H2O [cytosol] + Phosphate [extracellular] + ATP [cytosol] → H+ [cytosol] + ADP [cytosol] + 2 Phosphate [cytosol]
   Genes: 272563.8.peg.3414 and 272563.8.peg.3415 and 272563.8.peg.3416 and 272563.8.peg.3421

20. nonpolar-amino-acid-transporting ATPase, EC 3.6.3.22
   H2O [cytosol] + ATP [cytosol] + L-Methionine [extracellular] → L-Methionine [cytosol] + H+ [cytosol] + ADP [cytosol] + Phosphate [cytosol]
   Genes: (272563.8.peg.1563 or 272563.8.peg.1730) and 272563.8.peg.1562

21. ATP phosphohydrolase (taurine-importing), EC 3.6.3.36, 3.A.1.17.-
   H2O [cytosol] + Taurine [extracellular] + ATP [cytosol] → Phosphate [cytosol] + H+ [cytosol] + ADP [cytosol] + Taurine [cytosol]
   Genes: (272563.8.peg.1052 or 272563.8.peg.1555 or 272563.8.peg.3134) and (272563.8.peg.1554 or 272563.8.peg.3135) and (272563.8.peg.1556 or 272563.8.peg.2482)

22. D-xylose transport in via proton symport
   Xylose [extracellular] + H+ [extracellular] ⇌ H+ [cytosol] + Xylose [cytosol]
   Genes: 272563.8.peg.43

23. D-methionine transport via ABC system, EC 7.4.2.j
   H2O [cytosol] + ATP [cytosol] + D-Methionine [extracellular] → D-Methionine [cytosol] + H+ [cytosol] + ADP [cytosol] + Phosphate [cytosol]
   Genes: (272563.8.peg.1563 or 272563.8.peg.1730) and 272563.8.peg.1562

24. formate dehydrogenase (quinone-8: 2 protons), EC 1.2.2.1
   Ubiquinone-8 [cytosol] + 3 H+ [cytosol] + Formate [cytosol] → CO2 [cytosol] + 2 H+ [extracellular] + Ubiquinol-8 [cytosol]
   Genes: 272563.8.peg.3472

25. L-alanine transport in via proton symport
   H+ [extracellular] + L-Alanine [extracellular] ⇌ H+ [cytosol] + L-Alanine [cytosol]
   Genes: 272563.8.peg.1774

26. Xanthine ion-coupled transport, EC 2.A.40.-.-
   H+ [extracellular] + XAN [extracellular] ⇌ XAN [cytosol] + H+ [cytosol]
   Genes: 272563.8.peg.2182 or 272563.8.peg.2197 or 272563.8.peg.2198

27. riboflavin transport in via proton symport
   H+ [extracellular] + Riboflavin [extracellular] ⇌ H+ [cytosol] + Riboflavin [cytosol]
   Genes: 272563.8.peg.164

28. D-alanine transport via proton symport, EC 2.A.3.1.-
   D-Alanine [extracellular] + H+ [extracellular] ⇌ H+ [cytosol] + D-Alanine [cytosol]
   Genes: 272563.8.peg.1774

29. cytosine transport in via proton symport
   Cytosine [extracellular] + H+ [extracellular] ⇌ Cytosine [cytosol] + H+ [cytosol]
   Genes: 272563.8.peg.2865 or 272563.8.peg.1796

30. K(+)-importing ATPase, EC 3.6.3.10, 3.6.3.12, 7.2.2.d
   H2O [cytosol] + K+ [extracellular] + ATP [cytosol] → Phosphate [cytosol] + K+ [cytosol] + H+ [cytosol] + ADP [cytosol]
   Genes: 272563.8.peg.1668 or 272563.8.peg.1667 or 272563.8.peg.1669

31. Thiamine transporter
   H+ [extracellular] + Thiamin [extracellular] ⇌ H+ [cytosol] + Thiamin [cytosol]
   Genes: 272563.8.peg.1796

32. monosaccharide-transporting ATPase, EC 3.6.3.17
   H2O [cytosol] + Thyminose [extracellular] + ATP [cytosol] → H+ [cytosol] + ADP [cytosol] + Phosphate [cytosol] + Thyminose [cytosol]
   Genes: 272563.8.peg.321 and 272563.8.peg.322 and 272563.8.peg.323

33. Maltose-ABC transport, EC 3.6.3.18, 3.6.3.19, 3.A.1.1.-
   H2O [cytosol] + ATP [cytosol] + Maltose [extracellular] → Maltose [cytosol] + H+ [cytosol] + ADP [cytosol] + Phosphate [cytosol]
   Genes: 272563.8.peg.3580

34. Isethionate transport via ABC system
   H2O [cytosol] + Isethionate [extracellular] + ATP [cytosol] → Phosphate [cytosol] + H+ [cytosol] + ADP [cytosol] + Isethionate [cytosol]
   Genes: (272563.8.peg.1052 or 272563.8.peg.1555 or 272563.8.peg.3134) and (272563.8.peg.1554 or 272563.8.peg.3135) and (272563.8.peg.1556 or 272563.8.peg.2482)

35. L-tryptophan transport in via proton symport, EC 2.A.3.1.-
   H+ [extracellular] + L-Tryptophan [extracellular] → L-Tryptophan [cytosol] + H+ [cytosol]
   Genes: 272563.8.peg.2085

36. Proton sodium antiport
   Na+ [extracellular] + H+ [cytosol] ⇌ H+ [extracellular] + Na+ [cytosol]
   Genes: (272563.8.peg.1732 or 272563.8.peg.2793) or ((272563.8.peg.1732 or 272563.8.peg.2793) and (272563.8.peg.2861 or 272563.8.peg.473))

37. cobalt transport in/out via permease (no H+)
   Co2+ [cytosol] ⇌ Co2+ [extracellular]
   Genes: 272563.8.peg.1922

38. chlorideion transport out via diffusion
   Cl- [cytosol] ⇌ Cl- [extracellular]
   Genes: 272563.8.peg.636

39. ethanolamine transport in/out via proton symport, EC 2.A.3.5.-
   Aminoethanol [extracellular] + H+ [extracellular] ⇌ Aminoethanol [cytosol] + H+ [cytosol]
   Genes: 272563.8.peg.2020

40. cysteate transport via ABC system
   H2O [cytosol] + L-Cysteate [extracellular] + ATP [cytosol] → L-Cysteate [cytosol] + H+ [cytosol] + ADP [cytosol] + Phosphate [cytosol]
   Genes: (272563.8.peg.1052 or 272563.8.peg.1555 or 272563.8.peg.3134) and (272563.8.peg.1554 or 272563.8.peg.3135) and (272563.8.peg.1556 or 272563.8.peg.2482)

41. phosphate transport in/out via three Na+ symporter, EC 2.A.58.-.-
   Phosphate [extracellular] + 3 Na+ [extracellular] ⇌ Phosphate [cytosol] + 3 Na+ [cytosol]
   Genes: 272563.8.peg.1810 or 272563.8.peg.3439

42. Hypoxanthine ion-coupled transport
   HYXN [extracellular] + H+ [extracellular] ⇌ HYXN [cytosol] + H+ [cytosol]
   Genes: 272563.8.peg.2215 or 272563.8.peg.2829

43. magnesium transport in/out via permease (no H+), EC 1.A.35.-.-
   Mg [cytosol] ⇌ Mg [extracellular]
   Genes: 272563.8.peg.1922

44. Biotin ABC transporter
   H2O [cytosol] + ATP [cytosol] + BIOT [extracellular] → ADP [cytosol] + H+ [cytosol] + BIOT [cytosol] + Phosphate [cytosol]
   Genes: 272563.8.peg.3116

45. Uracil permease, EC 2.A.40.-.-
   H+ [extracellular] + Uracil [extracellular] ⇌ H+ [cytosol] + Uracil [cytosol]
   Genes: 272563.8.peg.1796 or 272563.8.peg.2719

46. Lactose transport via proton symport
   LACT [extracellular] + H+ [extracellular] ⇌ H+ [cytosol] + LACT [cytosol]
   Genes: 272563.8.peg.2316

47. L-valine transport in via proton symport
   H+ [extracellular] + L-Valine [extracellular] → H+ [cytosol] + L-Valine [cytosol]
   Genes: CD630_12590

48. Branched chain amino acid:H+ symporter (Isoleucine)
   L-Isoleucine [extracellular] + H+ [extracellular] → H+ [cytosol] + L-Isoleucine [cytosol]
   Genes: CD630_12590

49. ATP phosphohydrolase (polar-amino-acid-importing), EC 3.6.3.21
   H2O [cytosol] + ATP [cytosol] + L-Cysteine [extracellular] → ADP [cytosol] + H+ [cytosol] + L-Cysteine [cytosol] + Phosphate [cytosol]
   Genes: CD630_07500

50. ATP:pantothenate 4-phosphotransferase
   H2O [cytosol] + ATP [cytosol] + PAN [extracellular] → ADP [cytosol] + H+ [cytosol] + PAN [cytosol] + Phosphate [cytosol]
   Genes: 272563.8.peg.164

51. Pyridoxine active transporter
   Pyridoxol [extracellular] + H2O [cytosol] + ATP [cytosol] → Pyridoxol [cytosol] + H+ [cytosol] + ADP [cytosol] + Phosphate [cytosol]
   Genes: 272563.8.peg.164

52. Folate transport via proton simport
   H+ [extracellular] + Folate [extracellular] → Folate [cytosol] + H+ [cytosol]
   Genes: 272563.8.peg.164

53. Neu5Ac H+ symporter
   H+ [extracellular] + Neu5Ac [extracellular] ⇌ Neu5Ac [cytosol] + H+ [cytosol]
   Genes: CD630_24170 and CD630_24180

54. N-Acetylmannosamine H+ symporter
   H+ [extracellular] + N-Acetyl-D-mannosamine [extracellular] ⇌ N-Acetyl-D-mannosamine [cytosol] + H+ [cytosol]
   Genes: CD630_24170 and CD630_24180

55. Melezitose transport via proton symport
   H+ [extracellular] + Melezitose [extracellular] ⇌ H+ [cytosol] + Melezitose [cytosol]
   Genes: CD630_24170 and CD630_24180

56. ATP phosphohydrolase (disaccharide-importing), EC 3.6.3.18
   H2O [cytosol] + ATP [cytosol] + Melezitose [extracellular] → H+ [cytosol] + ADP [cytosol] + Melezitose [cytosol] + Phosphate [cytosol]
   Genes: CD630_30130 and CD630_30140 and CD630_30150

57. L-Leucine hydrogen symport
   H+ [extracellular] + L-Leucine [extracellular] → H+ [cytosol] + L-Leucine [cytosol]
   Genes: CD630_08730 or CD630_08760

58. L-Tyrosine ABC transport, EC 3.6.3.21
   H2O [cytosol] + ATP [cytosol] + L-Tyrosine [extracellular] → L-Tyrosine [cytosol] + Phosphate [cytosol] + H+ [cytosol] + ADP [cytosol]
   Genes: test

59. nonpolar-amino-acid-transporting ATPase, EC 3.6.3.22
   H2O [cytosol] + ATP [cytosol] + L-Phenylalanine [extracellular] → ADP [cytosol] + H+ [cytosol] + L-Phenylalanine [cytosol] + Phosphate [cytosol]
   Genes: CD630_08730 or CD630_08760

60. nonpolar-amino-acid-transporting ATPase, EC 3.6.3.22
   H2O [cytosol] + ATP [cytosol] + L-Proline [extracellular] → ADP [cytosol] + Phosphate [cytosol] + H+ [cytosol] + L-Proline [cytosol]
   Genes: CD630_08730 or CD630_08760

61. D-proline sodium symporter
   D-Proline [extracellular] + Na+ [extracellular] → D-Proline [cytosol] + Na+ [cytosol]
   Genes: CD630_06820

62. 4-hydroxyproline ABC transporter
   H2O [cytosol] + 4-hydroxyproline [extracellular] + ATP [cytosol] → ADP [cytosol] + H+ [cytosol] + 4-hydroxyproline [cytosol] + Phosphate [cytosol]
   Genes: test

63. ATP phosphohydrolase (polar-amino-acid-importing), EC 3.6.3.21
   H2O [cytosol] + Glycine [extracellular] + ATP [cytosol] → Glycine [cytosol] + Phosphate [cytosol] + ADP [cytosol] + H+ [cytosol]
   Genes: CD630_25690

64. ATP phosphohydrolase (polar-amino-acid-importing), EC 3.6.3.21
   H2O [cytosol] + L-Histidine [extracellular] + ATP [cytosol] → L-Histidine [cytosol] + Phosphate [cytosol] + H+ [cytosol] + ADP [cytosol]
   Genes: CD630_17760

65. ATP phosphohydrolase (polar-amino-acid-importing), EC 3.6.3.21
   H2O [cytosol] + L-Asparagine [extracellular] + ATP [cytosol] → L-Asparagine [cytosol] + H+ [cytosol] + ADP [cytosol] + Phosphate [cytosol]
   Genes: CD630_17760

66. ATP phosphohydrolase (polar-amino-acid-importing), EC 3.6.3.21
   H2O [cytosol] + L-Serine [extracellular] + ATP [cytosol] → L-Serine [cytosol] + H+ [cytosol] + ADP [cytosol] + Phosphate [cytosol]
   Genes: CD630_17760

67. ATP phosphohydrolase (polar-amino-acid-importing), EC 3.6.3.21
   H2O [cytosol] + L-Threonine [extracellular] + ATP [cytosol] → Phosphate [cytosol] + H+ [cytosol] + ADP [cytosol] + L-Threonine [cytosol]
   Genes: CD630_17760

68. ATP phosphohydrolase (polar-amino-acid-importing), EC 3.6.3.21, 7.4.2.1
   H2O [cytosol] + ATP [cytosol] + L-Glutamine [extracellular] → ADP [cytosol] + H+ [cytosol] + L-Glutamine [cytosol] + Phosphate [cytosol]
   Genes: CD630_17760

69. ATP phosphohydrolase (polar-amino-acid-importing), EC 3.6.3.21
   H2O [cytosol] + ATP [cytosol] + L-Lysine [extracellular] → H+ [cytosol] + ADP [cytosol] + L-Lysine [cytosol] + Phosphate [cytosol]
   Genes: CD630_17760

70. Na+/aspartate symport
   Na+ [extracellular] + L-Aspartate [extracellular] ⇌ L-Aspartate [cytosol] + Na+ [cytosol]
   Genes: 272563.8.peg.2286 or (272563.8.peg.1830 or 272563.8.peg.2818)

71. Isovalerate diffusion
   Isovaleric acid [cytosol] ⇌ Isovaleric acid [extracellular]
   Genes: test

72. Isobutyrate diffusion
   Isobutyrate [cytosol] ⇌ Isobutyrate [extracellular]
   Genes: test

73. 2-Methylbutyrate diffusion
   2-Methylbutyrate [cytosol] ⇌ 2-Methylbutyrate [extracellular]
   Genes: test

74. 4-Hydroxyphenylacetate diffusion
   4-Hydroxyphenylacetate [cytosol] ⇌ 4-Hydroxyphenylacetate [extracellular]
   Genes: test

75. p-Cresol diffusion
   p-Cresol [cytosol] ⇌ p-Cresol [extracellular]
   Genes: test

76. Phenylacetate diffusion
   PACT [cytosol] ⇌ PACT [extracellular]
   Genes: test

77. 5-Aminopentanoate transport via proton symport
   H+ [cytosol] + 5-Aminopentanoate [cytosol] → H+ [extracellular] + 5-Aminopentanoate [extracellular]
   Genes: test

78. Isocaproate diffusion
   Isocaproate [extracellular] ⇌ Isocaproate [cytosol]
   Genes: test

79. Phenylpropanoate diffusion
   Phenylpropanoate [extracellular] ⇌ Phenylpropanoate [cytosol]
   Genes: test

80. 2,3-Dihydroxyphenylpropanoate diffusion
   4-Hydroxymandelate [extracellular] ⇌ 4-Hydroxymandelate [cytosol]
   Genes: test

81. succinate transport via diffusion (extracellular to periplasm)
   Succinate [extracellular] ⇌ Succinate [cytosol]
   Genes: test

82. Butyrate transport
   Butyrate [extracellular] ⇌ Butyrate [cytosol]
   Genes: test

83. Acetate transport via proton symport, EC 2.A.1.13.-
   H+ [extracellular] + Acetate [extracellular] ⇌ H+ [cytosol] + Acetate [cytosol]
   Genes: test

84. L-lactate transport via proton symport
   L-Lactate [extracellular] + H+ [extracellular] ⇌ L-Lactate [cytosol] + H+ [cytosol]
   Genes: test

85. D-lactate transport via proton symport
   D-Lactate [extracellular] + H+ [extracellular] ⇌ D-Lactate [cytosol] + H+ [cytosol]
   Genes: test

86. Propionate diffusion
   Propionate [cytosol] ⇌ Propionate [extracellular]
   Genes: test

87. H2O transport via diffusion (extracellular to periplasm)
   H2O [extracellular] ⇌ H2O [cytosol]
   Genes: test

88. oxygen transport via diffusion (extracellular to periplasm)
   O2 [extracellular] ⇌ O2 [cytosol]
   Genes: test

89. CO2 transport via diffusion
   CO2 [extracellular] ⇌ CO2 [cytosol]
   Genes: test

90. Calcium transport via diffusion
   Ca2+ [extracellular] ⇌ Ca2+ [cytosol]
   Genes: test

91. Manganese transport via diffusion
   Mn2+ [extracellular] ⇌ Mn2+ [cytosol]
   Genes: test

92. Octadecanoate transport via proton symport
   ocdca [extracellular] + H+ [extracellular] ⇌ ocdca [cytosol] + H+ [cytosol]
   Genes: test

93. M-diaminopimelic acid ABC transport (periplasm), EC 7.4.2.-
   H2O [cytosol] + ATP [cytosol] + meso-2,6-Diaminopimelate [extracellular] → H+ [cytosol] + ADP [cytosol] + meso-2,6-Diaminopimelate [cytosol] + Phosphate [cytosol]
   Genes: test

94. Ammonia diffusion
   NH3 [extracellular] ⇌ NH3 [cytosol]
   Genes: test

95. Carbonate diffusion
   H2CO3 [extracellular] ⇌ H2CO3 [cytosol]
   Genes: test

96. Nicotinamide symporter
   H+ [extracellular] + Nicotinamide [extracellular] → H+ [cytosol] + Nicotinamide [cytosol]
   Genes: 272563.8.peg.164 or 272563.8.peg.1796

97. p-Aminobenzoic acid symporter
   H+ [extracellular] + ABEE [extracellular] → ABEE [cytosol] + H+ [cytosol]
   Genes: 272563.8.peg.164 or 272563.8.peg.1796

98. arginine/ornithine antiporter
   L-Arginine [extracellular] + Ornithine [cytosol] ⇌ Ornithine [extracellular] + L-Arginine [cytosol]
   Genes: 272563.8.peg.1786 or 272563.8.peg.3244

99. L-arginine transport via diffusion
   L-Arginine [cytosol] ⇌ L-Arginine [extracellular]
   Genes: test

100. monosaccharide-transporting ATPase, EC 3.6.3.17
   H2O [cytosol] + D-Ribose [extracellular] + ATP [cytosol] → D-Ribose [cytosol] + Phosphate [cytosol] + H+ [cytosol] + ADP [cytosol]
   Genes: 272563.8.peg.321 and 272563.8.peg.322 and 272563.8.peg.323

101. D-ribose transport out via ABC system, EC 3.A.1.2.-
   H2O [cytosol] + D-Ribose [cytosol] + ATP [cytosol] → Phosphate [cytosol] + H+ [cytosol] + D-Ribose [extracellular] + ADP [cytosol]
   Genes: 272563.8.peg.321 and 272563.8.peg.322 and 272563.8.peg.323

Genes: 272563.8.peg.3241, 272563.8.peg.3260, 272563.8.peg.3270, 272563.8.peg.3282, 272563.8.peg.408, 272563.8.peg.854, 272563.8.peg.2882, 272563.8.peg.224, 272563.8.peg.2383, 272563.8.peg.3279, 272563.8.peg.225, 272563.8.peg.226, 272563.8.peg.3578, 272563.8.peg.2286, 272563.8.peg.1830, 272563.8.peg.2818, 272563.8.peg.2449, 272563.8.peg.3804, 272563.8.peg.2450, 272563.8.peg.2451, 272563.8.peg.2804, 272563.8.peg.838, 272563.8.peg.1786, 272563.8.peg.3244, 272563.8.peg.1551, 272563.8.peg.1593, 272563.8.peg.3427, 272563.8.peg.1403, 272563.8.peg.2632, 272563.8.peg.3174, 272563.8.peg.3414, 272563.8.peg.3415, 272563.8.peg.3416, 272563.8.peg.3421, 272563.8.peg.1563, 272563.8.peg.1730, 272563.8.peg.1562, 272563.8.peg.493, 272563.8.peg.1137, 272563.8.peg.2395, 272563.8.peg.2443, 272563.8.peg.51, 272563.8.peg.2394, 272563.8.peg.2442, 272563.8.peg.52, 272563.8.peg.2396, 272563.8.peg.2444, 272563.8.peg.50, 272563.8.peg.1052, 272563.8.peg.1555, 272563.8.peg.3134, 272563.8.peg.1554, 272563.8.peg.3135, 272563.8.peg.1556, 272563.8.peg.2482, 272563.8.peg.43, 272563.8.peg.3245, 272563.8.peg.3472, 272563.8.peg.1774, 272563.8.peg.2182, 272563.8.peg.2197, 272563.8.peg.2198, 272563.8.peg.164, 272563.8.peg.2532, 272563.8.peg.804, 272563.8.peg.2536, 272563.8.peg.801, 272563.8.peg.2865, 272563.8.peg.1796, 272563.8.peg.1668, 272563.8.peg.1667, 272563.8.peg.1669, 272563.8.peg.1132, 272563.8.peg.309, 272563.8.peg.3429, 272563.8.peg.518, 272563.8.peg.1128, 272563.8.peg.304, 272563.8.peg.3431, 272563.8.peg.515, 272563.8.peg.1130, 272563.8.peg.305, 272563.8.peg.307, 272563.8.peg.3432, 272563.8.peg.516, 272563.8.peg.1131, 272563.8.peg.308, 272563.8.peg.3430, 272563.8.peg.517, 272563.8.peg.321, 272563.8.peg.322, 272563.8.peg.323, 272563.8.peg.3580, 272563.8.peg.2085, 272563.8.peg.1732, 272563.8.peg.2793, 272563.8.peg.2861, 272563.8.peg.473, 272563.8.peg.1922, 272563.8.peg.636, 272563.8.peg.2020, 272563.8.peg.2634, 272563.8.peg.2790, 272563.8.peg.2791, 272563.8.peg.3171, 272563.8.peg.3202, 272563.8.peg.3247, 272563.8.peg.1810, 272563.8.peg.3439, 272563.8.peg.3272, 272563.8.peg.2215, 272563.8.peg.2829, 272563.8.peg.3116, 272563.8.peg.2719, 272563.8.peg.2316, 272563.8.peg.151, 272563.8.peg.3009, 272563.8.peg.3224, 272563.8.peg.3822, 272563.8.peg.902, 272563.8.peg.153, 272563.8.peg.3012, 272563.8.peg.3192, 272563.8.peg.3225, 272563.8.peg.3820, 272563.8.peg.3825, 272563.8.peg.901, 272563.8.peg.152, 272563.8.peg.1679, 272563.8.peg.3013, 272563.8.peg.3226, 272563.8.peg.3823, CD630_12590, CD630_07500, CD630_24170, CD630_24180, CD630_30130, CD630_30140, CD630_30150, CD630_08730, CD630_08760, test, CD630_06820, CD630_25690, CD630_17760